Tyrosine, Tryptophan, and Phenylalanine Metabolism in an organism or community that the file does not name
Subsystem of SRR9220469.asm1 (Gibbons-Lab/2021_microbiome_course_data), a genome-scale metabolic model of an organism or community that the file does not name. It holds 20 reactions and 25 genes.
The model file names no subsystems; reactions are grouped by the subsystem or pathway that their identifiers have in BiGG, VMH, KEGG or MetaCyc, so a group may be only a fragment of its pathway.

- D-Erythrose 4-phosphate + H2O + Phosphoenolpyruvate → 2-Dehydro-3-deoxy-D-arabino-heptonate 7-phosphate + Phosphate in the cytosol. 3-deoxy-D-arabino-heptulosonate 7-phosphate synthetase (EC 2.5.1.54), encoded by k141_19_210 or k141_19_211.
- 2-Dehydro-3-deoxy-D-arabino-heptonate 7-phosphate → 3-Dehydroquinate + Phosphate in the cytosol. 3-dehydroquinate synthase (EC 4.2.3.4), encoded by k141_1_271.
- 3-Dehydroquinate → 3-Dehydroshikimate + H2O in the cytosol. 3-dehydroquinate dehydratase, irreversible (EC 4.2.1.10), encoded by k141_1_271 or k141_1_272 or k141_9_44.
- 3-Dehydroshikimate + H+ + NADPH ⇌ NADP+ + Shikimate in the cytosol. Shikimate dehydrogenase (EC 1.1.1.25, 1.1.1.282), encoded by k141_1_271 or k141_1_403.
- ATP + Shikimate → ADP + H+ + Shikimate 5-phosphate in the cytosol. Shikimate kinase (EC 2.7.1.71), encoded by k141_1_271.
- Phosphoenolpyruvate + Shikimate 5-phosphate ⇌ 5-O-(1-Carboxyvinyl)-3-phosphoshikimate + Phosphate in the cytosol. 3-phosphoshikimate 1-carboxyvinyltransferase (EC 2.5.1.19), encoded by k141_15_94 or k141_1_247 or k141_1_271.
- 5-O-(1-Carboxyvinyl)-3-phosphoshikimate → Chorismate + Phosphate in the cytosol. Chorismate synthase (EC 4.2.3.5), encoded by k141_1_270.
- Chorismate + L-Glutamine → Anthranilate + L-Glutamate + H+ + Pyruvate in the cytosol. Anthranilate synthase (EC 4.1.3.27), encoded by k141_1_461 or k141_7_52 or (k141_15_53 and k141_1_461) or (k141_1_461 and k141_7_52).
- Anthranilate + 5-Phospho-alpha-D-ribose 1-diphosphate → Diphosphate + N-(5-Phospho-D-ribosyl)anthranilate in the cytosol. Anthranilate phosphoribosyltransferase (EC 2.4.2.18), encoded by k141_15_53 or k141_1_461 or k141_7_52.
- N-(5-Phospho-D-ribosyl)anthranilate → 1-(2-Carboxyphenylamino)-1-deoxy-D-ribulose 5-phosphate in the cytosol. Phosphoribosylanthranilate isomerase (irreversible) (EC 5.3.1.24), encoded by k141_15_155 or k141_1_57.
- 1-(2-Carboxyphenylamino)-1-deoxy-D-ribulose 5-phosphate + H+ → C'-(3-Indolyl)-glycerol 3-phosphate + CO2 + H2O in the cytosol. Indole-3-glycerol-phosphate synthase (EC 4.1.1.48), encoded by k141_1_460 or k141_7_52.
- C'-(3-Indolyl)-glycerol 3-phosphate + L-Serine → Glyceraldehyde 3-phosphate + H2O + L-Tryptophan in the cytosol. Tryptophan synthase (indoleglycerol phosphate) (EC 4.2.1.20), encoded by k141_1_459 or k141_1_460 or (k141_1_459 and k141_1_460).
- C'-(3-Indolyl)-glycerol 3-phosphate → Glyceraldehyde 3-phosphate + Indole in the cytosol. Tryptophan synthase (indoleglycerol phosphate) (EC 4.1.2.8, 4.2.1.20), encoded by k141_1_459 or k141_1_460 or (k141_1_459 and k141_1_460).
- Indole + L-Serine → H2O + L-Tryptophan in the cytosol. Tryptophan synthase (indole) (EC 4.2.1.122, 4.2.1.20), encoded by k141_1_460 or (k141_1_459 and k141_1_460).
- 2-Oxoglutarate + L-Phenylalanine ⇌ L-Glutamate + Phenylpyruvate in the cytosol. Phenylalanine transaminase (EC 2.6.1.1, 2.6.1.5, 2.6.1.57, 2.6.1.9), encoded by k141_14_13 or k141_15_159 or k141_15_260 or k141_19_133 or k141_19_183 or k141_1_39 or k141_1_410.
- 2-Oxoglutarate + L-Tyrosine ⇌ 3-(4-Hydroxyphenyl)pyruvate + L-Glutamate in the cytosol. Tyrosine transaminase (EC 2.6.1.1, 2.6.1.5, 2.6.1.57, 2.6.1.9), encoded by k141_14_13 or k141_15_159 or k141_15_260 or k141_19_133 or k141_19_183 or k141_1_39 or k141_1_410.
- 3-(4-Hydroxyphenyl)pyruvate + L-Glutamate → 2-Oxoglutarate + L-Tyrosine in the cytosol. Tyrosine transaminase  irreversible (EC 2.6.1.1, 2.6.1.5, 2.6.1.57, 2.6.1.9), encoded by k141_19_183.
- Chorismate → Prephenate in the cytosol. Chorismate mutase (EC 5.4.99.5), encoded by k141_9_59.
- NAD+ + Prephenate → 3-(4-Hydroxyphenyl)pyruvate + CO2 + NADH in the cytosol. Prephenate dehydrogenase (EC 1.3.1.12), encoded by k141_15_94 or k141_9_59.
- H+ + Prephenate → CO2 + H2O + Phenylpyruvate in the cytosol. Prephenate dehydratase (EC 4.2.1.51, 4.2.1.91), encoded by k141_15_95.